One subsystem of AGORA 1.03 Prevotella shahii JCM 12083, a genome-scale metabolic model of Prevotella shahii JCM 12083: 4 reactions and 3 genes.

reaction | equation | compartment | EC | gene rule | PMID
Adenine Phosphoribosyltransferase | Adenine + 5-Phospho-alpha-D-ribose 1-diphosphate => AMP + Diphosphate | cytosol | 2.4.2.7, 2.4.2.8 | g.242275.CDS.2384 | -
Guanine Phosphoribosyltransferase | Guanine + 5-Phospho-alpha-D-ribose 1-diphosphate => GMP + Diphosphate | cytosol | 2.4.2.22, 2.4.2.7, 2.4.2.8 | g.242275.CDS.1065 | -
Hypoxanthine Phosphoribosyltransferase (Hypoxanthine) | Hypoxanthine + 5-Phospho-alpha-D-ribose 1-diphosphate => IMP + Diphosphate | cytosol | 2.4.2.8 | g.242275.CDS.1065 | -
uracil phosphoribosyltransferase | 5-Phospho-alpha-D-ribose 1-diphosphate + uracil => Diphosphate + UMP | cytosol | 2.4.2.9 | unknown gene and g.242275.CDS.3402 | -

Subsystem: Nucleotide salvage pathway